Pathway: Lysosome - Cutibacterium acnes C1
KEGG pathway pacc04142
Organism: Cutibacterium acnes C1 (Prokaryotes > Bacteria > Actinomycetota > Cutibacterium)
Derived from the reference map by orthology, which does not show that the pathway is active here.
Class: Cellular Processes > Transport and catabolism

Genes:
* PAC1_11920: beta-D-glucuronidase [K01195; EC 3.2.1.31]
* PAC1_03165: glycosyl hydrolase, alpha-L-fucosidase [K01206; EC 3.2.1.51]
* PAC1_00320: glycosyl hydrolase family 20, catalytic domain protein [K12373; EC 3.2.1.52]
* PAC1_05420: glycoside hydrolase, family 2 [K01192; EC 3.2.1.25]
* PAC1_03550: BNR/Asp-box repeat protein [K01186; EC 3.2.1.18]
* PAC1_03555: BNR/Asp-box repeat protein [K01186; EC 3.2.1.18]
